Riboflavin metabolism in Sinorhizobium meliloti (strain BL225C)
Subsystem of Path2Models BMID000000142230, a genome-scale metabolic model of Sinorhizobium meliloti (strain BL225C). It holds 12 reactions and 8 genes.
The model assigns no subsystems; reactions are grouped by the KEGG pathway of their KEGG reaction, so a group may be only a fragment of its pathway. Arrows are two-way because the pipeline did not curate directions.

reaction | equation | compartment | EC | gene rule | PMID
ATP:FMN adenylyltransferase | H(+) + ATP + flavin mononucleotide <=> diphosphate(3-) + FAD | intracellular | 2.7.7.2 | SinmeB_0409 | -
GTP 7,8-8,9-dihydrolase (diphosphate-forming) | 3 H2O + GTP <=> 2 H(+) + diphosphate(3-) + formate + 2,5-diamino-4-hydroxy-6-(5-phosphonatoribosylamino)pyrimidine(3-) | intracellular | 3.5.4.25 | SinmeB_0514 | -
2,5-Diamino-6-hydroxy-4-(5-phosphoribosylamino)-pyrimidine 2-aminohydrolase | H(+) + H2O + 2,5-diamino-4-hydroxy-6-(5-phosphonatoribosylamino)pyrimidine(3-) <=> NH4(+) + 5-amino-6-(5-phospho-D-ribosylamino)uracil | intracellular | 3.5.4.26 | SinmeB_0836 | -
5-amino-6-(5-phosphoribitylamino)uracil:NADP+ 1'-oxidoreductase | H(+) + 5-amino-6-(5-phospho-D-ribosylamino)uracil + NADPH <=> 5-amino-6-(5-phospho-D-ribitylamino)uracil + NADP(+) | intracellular | 1.1.1.193 | SinmeB_0836 | -
FMNH2:NADP+ oxidoreductase | 2 H(+) + flavin mononucleotide + NADPH <=> FMNH2 + NADP(+) | intracellular | 1.5.1.-, 1.5.1.29, 1.5.1.38, 1.5.1.39 | SinmeB_4750 | -
R09083 | 5,6-dimethylbenzimidazole + H2O + D-erythrose 4-phosphate(2-) <=> FMNH2 + dioxygen | intracellular | 1.14.99.40 | SinmeB_1591 | -
FMNH2:NAD+ oxidoreductase | 2 H(+) + NADH(2-) + flavin mononucleotide <=> FMNH2 + NAD(+) | intracellular | 1.5.1.-, 1.5.1.29, 1.5.1.39, 1.5.1.41, 1.5.1.42 | SinmeB_4750 | -
D-ribulose 5-phosphate formate-lyase (L-3,4-dihydroxybutan-2-one 4-phosphate-forming) | H(+) + 1-deoxy-L-glycero-tetrulose 4-phosphate + formate <=> D-ribulose 5-phosphate(2-) | intracellular | 4.1.99.12 | SinmeB_0514 | -
ATP:riboflavin 5'-phosphotransferase | H(+) + flavin mononucleotide + ADP <=> riboflavin + ATP | intracellular | 2.7.1.26 | SinmeB_0409 | -
6,7-Dimethyl-8-(1-D-ribityl)lumazine:6,7-dimethyl-8-(1-D-ribityl)lumazine 2,3-butanediyltransferase | H(+) + riboflavin + 5-amino-6-(D-ribitylamino)uracil <=> H(+) + 2 6,7-dimethyl-8-(1-D-ribityl)lumazine | intracellular | 2.5.1.9 | SinmeB_0837 | -
5-amino-6-(D-ribitylamino)uracil butanedionetransferase | H(+) + 6,7-dimethyl-8-(1-D-ribityl)lumazine + 2 H2O + phosphate <=> H(+) + 1-deoxy-L-glycero-tetrulose 4-phosphate + 5-amino-6-(D-ribitylamino)uracil | intracellular | 2.5.1.78, 2.5.1.9 | SinmeB_0841 or SinmeB_2045 | -
CTP:riboflavin 5'-phosphotransferase | H(+) + CDP + flavin mononucleotide <=> riboflavin + CTP(3-) | intracellular | 2.7.1.161 | SinmeB_0409 | -